Fluorobenzoate degradation - Pantoea sp. X85
KEGG pathway pane00364
Organism: Pantoea sp. X85 (Prokaryotes > Bacteria > Enterobacteria > Pantoea)
Genes are placed on KEGG's reference pathway by orthology. The organism may not use every step.
Only part of this genome's gene assignments is listed here.
Class: Metabolism > Xenobiotics biodegradation and metabolism

[Reactions]
5-Fluoromuconolactone => 2-Maleylacetate. 5-Fluoromuconolactone + H2O <=> 2-Maleylacetate + Hydrofluoric acid (R08120, EC 3.1.1.45). Catalysed by carboxymethylenebutenolidase: yghX (P6287_16070).
4-Fluoromuconolactone => 2-Maleylacetate. 4-Fluoromuconolactone + H2O <=> 2-Maleylacetate + Hydrofluoric acid (R08121, EC 3.1.1.45). Catalysed by carboxymethylenebutenolidase: yghX.
